Nostoc-punctiforme (paromita98/RECONSTRUCTION-OF-GENOME-SCALE-METABOLIC-MODEL): 1,2-propanediol biosynthesis from lactate (engineered)
Organism: Nostoc punctiforme
3 reactions and 2 genes.

1. Propane-1,2-diol:NADP+ oxidoreductase (rxn01617_c0), EC 1.1.1.55
   NADP + 1,2-Propanediol <=> H+ + NADPH + L-Lactaldehyde  (cytosol)
   Genes: NC_010628_1_686479_685433

2. Propane-1,2-diol:NAD+ 1-oxidoreductase (rxn15345_c0), EC 1.1.1.55
   NADP + (2S)-propane-1,2-diol <=> H+ + NADPH + L-Lactaldehyde  (cytosol)
   Genes: NC_010628_1_2990710_2989949 or NC_010628_1_686479_685433

3. Propane-1,2-diol:NAD+ 1-oxidoreductase (rxn01879_c0), EC 1.1.1.55
   NADP + 1,2-Propanediol <=> H+ + NADPH + Lactaldehyde  (cytosol)
   Genes: NC_010628_1_2990710_2989949 or NC_010628_1_686479_685433

Genes: NC_010628_1_686479_685433, NC_010628_1_2990710_2989949